Cardiolipin Biosynthesis CL(16:1(9Z)/18:1(11Z)/18:1(9Z)/22:5(4Z,7Z,10Z,13Z,16Z)) (SMP0069110, PW070123)

Organism: Mus musculus
Category: Metabolic

Description
Cardiolipin (CL) is an important component of the inner mitochondrial membrane where it constitutes about 20% of the total lipid composition. It is essential for the optimal function of numerous enzymes that are involved in mitochondrial energy metabolism (Wikipedia). Cardiolipin biosynthesis occurs mainly in the mitochondria, but there also exists an alternative synthesis route for CDP-diacylglycerol that takes place in the endoplasmic reticulum. This second route may supplement this pathway. All membrane-localized enzymes are coloured dark green in the image. First, dihydroxyacetone phosphate (or glycerone phosphate) from glycolysis is used by the cytosolic enzyme glycerol-3-phosphate dehydrogenase [NAD(+)] to synthesize sn-glycerol 3-phosphate. Second, the mitochondrial outer membrane enzyme glycerol-3-phosphate acyltransferase esterifies an acyl-group to the sn-1 position of sn-glycerol 3-phosphate to form 1-acyl-sn-glycerol 3-phosphate (lysophosphatidic acid or LPA). Third, the enzyme 1-acyl-sn-glycerol-3-phosphate acyltransferase converts LPA into phosphatidic acid (PA or 1,2-diacyl-sn-glycerol 3-phosphate) by esterifying an acyl-group to the sn-2 position of the glycerol backbone. PA is then transferred to the inner mitochondrial membrane to continue cardiolipin synthesis. Fourth, magnesium-dependent phosphatidate cytidylyltransferase catalyzes the conversion of PA into CDP-diacylglycerol. Fifth, CDP-diacylglycerol--glycerol-3-phosphate 3-phosphatidyltransferase synthesizes phosphatidylglycerophosphate (PGP). Sixth, phosphatidylglycerophosphatase and protein-tyrosine phosphatase dephosphorylates PGP to form phosphatidylglycerol (PG). Last, cardiolipin synthase catalyzes the synthesis of cardiolipin by transferring a phosphatidyl group from a second CDP-diacylglycerol to PG. It requires a divalent metal cation cofactor.

Proteins
Glycerol-3-phosphate acyltransferase 1, mitochondrial (Gpam, Q61586); Phosphatidylglycerophosphatase and protein-tyrosine phosphatase 1 (Ptpmt1, Q66GT5); CDP-diacylglycerol--glycerol-3-phosphate 3-phosphatidyltransferase, mitochondrial (Pgs1, Q8BHF7); Phosphatidate cytidylyltransferase 2 (Cds2, Q99L43); 1-acyl-sn-glycerol-3-phosphate acyltransferase epsilon (Agpat5, Q9D1E8); Cardiolipin synthase (CMP-forming) (Crls1, Q80ZM8); Glycerol-3-phosphate dehydrogenase [NAD(+)], cytoplasmic (Gpd1, P13707)

Metabolites
CDP-DG(16:1(9Z)/18:1(11Z)); CDP-DG(18:1(9Z)/22:5(4Z,7Z,10Z,13Z,16Z)); CL(16:1(9Z)/18:1(11Z)/18:1(9Z)/22:5(4Z,7Z,10Z,13Z,16Z)); Coenzyme A; Cytidine monophosphate; Cytidine triphosphate; Dihydroxyacetone phosphate; Glycerol 3-phosphate; Hydrogen Ion; LPA(16:1(9Z)/0:0); NAD; NADH; PA(16:1(9Z)/18:1(11Z)); PG(16:1(9Z)/18:1(11Z)); PGP(16:1(9Z)/18:1(11Z)); Palmitoleyl-CoA; Phosphate; Pyrophosphate; Water; cis-Vaccenoyl-CoA

Steps
1. NADH + Dihydroxyacetone phosphate + Hydrogen Ion => NAD + Glycerol 3-phosphate; enzyme: Glycerol-3-phosphate dehydrogenase [NAD(+)], cytoplasmic (Gpd1)
2. Palmitoleyl-CoA + Glycerol 3-phosphate => Coenzyme A + LPA(16:1(9Z)/0:0); enzyme: Glycerol-3-phosphate acyltransferase 1, mitochondrial (Gpam)
3. LPA(16:1(9Z)/0:0) + cis-Vaccenoyl-CoA => Coenzyme A + PA(16:1(9Z)/18:1(11Z)); enzyme: 1-acyl-sn-glycerol-3-phosphate acyltransferase epsilon (Agpat5)
4. Transport: PA(16:1(9Z)/18:1(11Z)) [Mitochondrial Outer Membrane] => PA(16:1(9Z)/18:1(11Z)) [Mitochondrial Inner Membrane]
5. PA(16:1(9Z)/18:1(11Z)) + Cytidine triphosphate => CDP-DG(16:1(9Z)/18:1(11Z)) + Pyrophosphate; enzyme: Phosphatidate cytidylyltransferase 2 (Cds2); EC 2.7.7.41
6. CDP-DG(16:1(9Z)/18:1(11Z)) + Glycerol 3-phosphate => Cytidine monophosphate + PGP(16:1(9Z)/18:1(11Z)); enzyme: CDP-diacylglycerol--glycerol-3-phosphate 3-phosphatidyltransferase, mitochondrial (Pgs1); EC 2.7.8.5
7. Water + PGP(16:1(9Z)/18:1(11Z)) => PG(16:1(9Z)/18:1(11Z)) + Phosphate; enzyme: Phosphatidylglycerophosphatase and protein-tyrosine phosphatase 1 (Ptpmt1)
8. PG(16:1(9Z)/18:1(11Z)) + CDP-DG(18:1(9Z)/22:5(4Z,7Z,10Z,13Z,16Z)) => CL(16:1(9Z)/18:1(11Z)/18:1(9Z)/22:5(4Z,7Z,10Z,13Z,16Z)) + Cytidine monophosphate; enzyme: Cardiolipin synthase (CMP-forming) (Crls1)

Linked pathways
Glycolysis via Dihydroxyacetone phosphate